Starch and sucrose metabolism in Enterococcus faecalis B4163
Subsystem of AGORA2 Enterococcus faecalis B4163, a genome-scale metabolic model of Enterococcus faecalis B4163, version 2.01. It holds 10 reactions and 12 genes.

1. 1,4-beta-D-Glucan glucohydrolase (BGLA), EC 3.2.1.21
   cellobiose + H2O -> 2 D-glucose  (cytosol)
   Genes: SQA_RS11050 or SQA_RS09860 or SQA_RS12800 or SQA_RS11025

2. beta-glucosidase (methyl-alpha-D-glucoside) (MADGBG), EC 3.2.1.21
   H2O + alpha-Methyl-D-glucoside <-> D-glucose + methanol  (cytosol)
   Genes: SQA_RS11025 or SQA_RS12800 or SQA_RS11050 or SQA_RS09860

3. beta-glucosidase (MBDGBG), EC 3.2.1.21
   H2O + beta-Methylglucoside <-> D-glucose + methanol  (cytosol)
   Genes: SQA_RS11025 or SQA_RS12800 or SQA_RS11050 or SQA_RS09860

4. Maltose phosphorylase (MLTP4), EC 2.4.1.8
   Maltose + phosphate <-> beta D-Glucose 1-phosphate + D-glucose  (cytosol)
   Genes: unknown gene and SQA_RS09555

5. alpha,alpha-Trehalose:orthophosphate beta-D-glucosyltransferase (TREGLUDR2), EC 2.4.1.64
   phosphate + Trehalose <-> beta D-Glucose 1-phosphate + D-glucose  (cytosol)
   Genes: unknown gene and SQA_RS09555

6. beta-fructofuranosidase (FFSD), EC 3.2.1.26
   H2O + Sucrose 6-phosphate -> D-Fructose + D-Glucose 6-phosphate  (cytosol)

7. trehalose 6-phosphate:phosphate b-D-glucosyltransferase (TRE6PPGT), EC 2.4.1.216
   phosphate + alpha,alpha-Trehalose 6-phosphate <-> D-Glucose 1-phosphate + D-Glucose 6-phosphate  (cytosol)
   Genes: SQA_RS05120

8. Alpha-Glucosidase (MALT), EC 3.2.1.20
   H2O + Maltose -> 2 D-glucose  (cytosol)
   Genes: SQA_RS11575 or SQA_RS13820

9. maltose-6-phosphate hydrolase (MALT6PH), EC 3.2.1.122
   H2O + Maltose 6-phosphate -> D-Glucose 6-phosphate + D-glucose  (cytosol)

10. maltose O-acetyltransferase (MALTATr), EC 2.3.1.79
   Acetyl-CoA + Maltose <-> Acetyl-maltose + CoA  (cytosol)
   Genes: SQA_RS10185 or SQA_RS06890 or SQA_RS18950 or SQA_RS04175